# Folate biosynthesis - Pseudomonas aeruginosa PAO581
KEGG pathway paeo00790
Organism: Pseudomonas aeruginosa PAO581 (Prokaryotes > Bacteria > other Gammaproteobacteria > Pseudomonas)
The steps and any description are KEGG's general ones. This genome's genes are matched to them by orthology.
Class: Metabolism > Metabolism of cofactors and vitamins

## Tetrahydrofolate biosynthesis, GTP => THF (module M00126, complete in this genome)
Step 1: GTP => Formamidopyrimidine nucleoside triphosphate. GTP + H2O <=> Formamidopyrimidine nucleoside triphosphate (R00428, EC 3.5.4.16). Catalysed by GTP cyclohydrolase IA: folE (M801_3425), folE (M801_1719); GTP cyclohydrolase IB: M801_5591.
Step 2: Formamidopyrimidine nucleoside triphosphate => 2,5-Diaminopyrimidine nucleoside triphosphate. Formamidopyrimidine nucleoside triphosphate + H2O <=> 2,5-Diaminopyrimidine nucleoside triphosphate + Formate (R05046, EC 3.5.4.16). Catalysed by GTP cyclohydrolase IA: folE; GTP cyclohydrolase IB: M801_5591.
Step 3: 2,5-Diaminopyrimidine nucleoside triphosphate <=> 2,5-Diamino-6-(5'-triphosphoryl-3',4'-trihydroxy-2'-oxopentyl)-amino-4-oxopyrimidine (R05048, EC 3.5.4.16). Catalysed by GTP cyclohydrolase IA: folE; GTP cyclohydrolase IB: M801_5591.
Step 4: 2,5-Diamino-6-(5'-triphosphoryl-3',4'-trihydroxy-2'-oxopentyl)-amino-4-oxopyrimidine => 7,8-Dihydroneopterin 3'-triphosphate. 7,8-Dihydroneopterin 3'-triphosphate + H2O <=> 2,5-Diamino-6-(5'-triphosphoryl-3',4'-trihydroxy-2'-oxopentyl)-amino-4-oxopyrimidine (R04639, EC 3.5.4.16). Catalysed by GTP cyclohydrolase IA: folE; GTP cyclohydrolase IB: M801_5591.
Step 5: 7,8-Dihydroneopterin 3'-triphosphate => Dihydroneopterin phosphate. Reaction R04638. No gene is listed for this step.
Step 6: Dihydroneopterin phosphate => 7,8-Dihydroneopterin. Reaction R04621. No gene is listed for this step.
  Alternative to steps 5-6: 7,8-Dihydroneopterin 3'-triphosphate => 7,8-Dihydroneopterin. 7,8-Dihydroneopterin 3'-triphosphate + 3 H2O <=> 7,8-Dihydroneopterin + 3 Orthophosphate (R04620, EC 3.1.3.1). Catalysed by alkaline phosphatase: phoA (M801_3277); alkaline phosphatase D: M801_3905.
Step 7: 7,8-Dihydroneopterin => 6-(Hydroxymethyl)-7,8-dihydropterin. 7,8-Dihydroneopterin <=> Glycolaldehyde + 6-(Hydroxymethyl)-7,8-dihydropterin (R03504, EC 4.1.2.25). Catalysed by 7,8-dihydroneopterin aldolase/epimerase/oxygenase: folB (M801_597).
Step 8: 6-(Hydroxymethyl)-7,8-dihydropterin => 6-Hydroxymethyl-7,8-dihydropterin diphosphate. ATP + 6-(Hydroxymethyl)-7,8-dihydropterin <=> AMP + 6-Hydroxymethyl-7,8-dihydropterin diphosphate (R03503, EC 2.7.6.3). Catalysed by 2-amino-4-hydroxy-6-hydroxymethyldihydropteridine diphosphokinase: folK (M801_599), folK (M801_4757).
Step 9: From the product of step 7: 6-(Hydroxymethyl)-7,8-dihydropterin => Dihydropteroate. 6-(Hydroxymethyl)-7,8-dihydropterin + 4-Aminobenzoate <=> Dihydropteroate + H2O (R03066, EC 2.5.1.15). Catalysed by dihydropteroate synthase: folP (M801_4780).
Step 10: From the product of step 8: 6-Hydroxymethyl-7,8-dihydropterin diphosphate => Dihydropteroate. 6-Hydroxymethyl-7,8-dihydropterin diphosphate + 4-Aminobenzoate <=> Diphosphate + Dihydropteroate (R03067, EC 2.5.1.15). Catalysed by dihydropteroate synthase: folP.
Step 11: Dihydropteroate => Dihydrofolate. ATP + Dihydropteroate + L-Glutamate <=> ADP + Orthophosphate + Dihydrofolate (R02237, EC 6.3.2.12, 6.3.2.17). Catalysed by dihydrofolate synthase / folylpolyglutamate synthase: folC (M801_3085).
Step 12: Dihydrofolate <=> Tetrahydrofolate. Tetrahydrofolate + NAD+ <=> Dihydrofolate + NADH + H+ (R00936, EC 1.5.1.3). Catalysed by dihydrofolate reductase: M801_359; dihydromonapterin reductase / dihydrofolate reductase: M801_3424. Alternatively: Tetrahydrofolate + NADP+ <=> Dihydrofolate + NADPH + H+ (R00939, EC 1.5.1.3). Catalysed by dihydrofolate reductase: M801_359; dihydromonapterin reductase / dihydrofolate reductase: M801_3424.

## PreQ1 biosynthesis, GTP => 7-Aminomethyl-7-deazaguanine (module M00988, complete in this genome)
Step 1: GTP => Formamidopyrimidine nucleoside triphosphate. Reaction R00428 (folE, M801_5591), as in step 1 of module M00126.
Step 2: Formamidopyrimidine nucleoside triphosphate => 2,5-Diaminopyrimidine nucleoside triphosphate. Reaction R05046 (folE, M801_5591), as in step 2 of module M00126.
Step 3: 2,5-Diaminopyrimidine nucleoside triphosphate => 2,5-Diamino-6-(5'-triphosphoryl-3',4'-trihydroxy-2'-oxopentyl)-amino-4-oxopyrimidine. Reaction R05048 (folE, M801_5591), as in step 3 of module M00126.
Step 4: 2,5-Diamino-6-(5'-triphosphoryl-3',4'-trihydroxy-2'-oxopentyl)-amino-4-oxopyrimidine => 7,8-Dihydroneopterin 3'-triphosphate. Reaction R04639 (folE, M801_5591), as in step 4 of module M00126.
Step 5: 7,8-Dihydroneopterin 3'-triphosphate => 6-Carboxy-5,6,7,8-tetrahydropterin. 7,8-Dihydroneopterin 3'-triphosphate + H2O <=> 6-Carboxy-5,6,7,8-tetrahydropterin + Acetaldehyde + Triphosphate (R09959, EC 4.1.2.50). Catalysed by 6-pyruvoyltetrahydropterin/6-carboxytetrahydropterin synthase: queD (M801_2613).
Step 6: 6-Carboxy-5,6,7,8-tetrahydropterin => 7-Carboxy-7-carbaguanine. 6-Carboxy-5,6,7,8-tetrahydropterin <=> 7-Carboxy-7-carbaguanine + Ammonia (R10002, EC 4.3.99.3). Catalysed by 7-carboxy-7-deazaguanine synthase: M801_1009.
Step 7: 7-Carboxy-7-carbaguanine => 7-Cyano-7-carbaguanine. 2 ATP + Ammonia + 7-Carboxy-7-carbaguanine <=> 2 AMP + 2 Diphosphate + 7-Cyano-7-carbaguanine (R09978, EC 6.3.4.20). Catalysed by 7-cyano-7-deazaguanine synthase: queC (M801_1010).
Step 8: 7-Cyano-7-carbaguanine => 7-Aminomethyl-7-carbaguanine. 7-Aminomethyl-7-carbaguanine + 2 NADP+ <=> 7-Cyano-7-carbaguanine + 2 NADPH + 2 H+ (R07605, EC 1.7.1.13). Catalysed by 7-cyano-7-deazaguanine reductase: queF (M801_2771).

## Molybdenum cofactor biosynthesis, GTP => molybdenum cofactor (module M00880, complete in this genome)
Step 1: GTP => (8S)-3',8-Cyclo-7,8-dihydroguanosine 5'-triphosphate. GTP + S-Adenosyl-L-methionine + Reduced acceptor <=> (8S)-3',8-Cyclo-7,8-dihydroguanosine 5'-triphosphate + 5'-Deoxyadenosine + L-Methionine + Acceptor (R09394, EC 4.1.99.22). Catalysed by GTP 3',8-cyclase: moaA (M801_3862), moaA (M801_1546).
Step 2: (8S)-3',8-Cyclo-7,8-dihydroguanosine 5'-triphosphate => Precursor Z. (8S)-3',8-Cyclo-7,8-dihydroguanosine 5'-triphosphate + H2O <=> Precursor Z + Diphosphate (R11372, EC 4.6.1.17). Catalysed by cyclic pyranopterin monophosphate synthase: moaC (M801_3913).
Step 3: Precursor Z => Molybdopterin. Precursor Z + 2 Thiocarboxy-[sulfur-carrier protein] <=> Molybdopterin + 2 Sulfur-carrier protein (R09395, EC 2.8.1.12). Catalysed by molybdopterin synthase catalytic subunit: M801_3911.
Step 4: Molybdopterin => Adenylated molybdopterin. ATP + Molybdopterin <=> Diphosphate + Adenylated molybdopterin (R09726, EC 2.7.7.75). Catalysed by molybdopterin adenylyltransferase: moaB (M801_3000), moaB (M801_3910).
Step 5: Adenylated molybdopterin => Molybdoenzyme molybdenum cofactor. Adenylated molybdopterin + Molybdate <=> Molybdoenzyme molybdenum cofactor + AMP + H2O (R09735, EC 2.10.1.1). Catalysed by molybdopterin molybdotransferase: M801_2999, M801_3909.

## Further reactions
  GTP => 2,5-Diamino-6-(5-phospho-D-ribosylamino)pyrimidin-4(3H)-one. GTP + 4 H2O <=> Formate + 2,5-Diamino-6-(5-phospho-D-ribosylamino)pyrimidin-4(3H)-one + 2 Orthophosphate (R00425, EC 3.5.4.25). Catalysed by GTP cyclohydrolase II: ribA (M801_4042); 3,4-dihydroxy 2-butanone 4-phosphate synthase / GTP cyclohydrolase II: ribB (M801_4049).
  7,8-Dihydroneopterin 3'-triphosphate => 6-Pyruvoyltetrahydropterin. 7,8-Dihydroneopterin 3'-triphosphate <=> 6-Pyruvoyltetrahydropterin + Triphosphate (R04286, EC 4.2.3.12). Catalysed by 6-pyruvoyltetrahydropterin/6-carboxytetrahydropterin synthase: queD.
  7,8-Dihydroneopterin 3'-triphosphate <=> 7,8-Dihydromonapterin 3'-triphosphate (R11082, EC 5.1.99.7). Catalysed by D-erythro-7,8-dihydroneopterin triphosphate epimerase: folX (M801_3426).
  7,8-Dihydroneopterin => 7,8-Dihydroxanthopterin. 7,8-Dihydroneopterin + Oxygen <=> 7,8-Dihydroxanthopterin + Formate + Glycolaldehyde (R11037, EC 1.13.11.81). Catalysed by 7,8-dihydroneopterin aldolase/epimerase/oxygenase: folB.
  7,8-Dihydroneopterin <=> 7,8-Dihydromonapterin (R11073, EC 5.1.99.8). Catalysed by 7,8-dihydroneopterin aldolase/epimerase/oxygenase: folB.
  7,8-Dihydromonapterin => 5,6,7,8-Tetrahydromonapterin. 5,6,7,8-Tetrahydromonapterin + NADP+ <=> 7,8-Dihydromonapterin + NADPH + H+ (R11019, EC 1.5.1.50). Catalysed by dihydromonapterin reductase / dihydrofolate reductase: M801_3424.
  Dihydrofolate <=> Folate. Dihydrofolate + NAD+ <=> Folate + NADH + H+ (R02235, EC 1.5.1.3). Catalysed by dihydrofolate reductase: M801_359.
  Folate => Tetrahydrofolate. Tetrahydrofolate + 2 NAD+ <=> Folate + 2 NADH + 2 H+ (R00937, EC 1.5.1.3). Catalysed by dihydrofolate reductase: M801_359.
  Tetrahydrofolate <=> THF-L-glutamate. ATP + Tetrahydrofolate + L-Glutamate <=> ADP + Orthophosphate + THF-L-glutamate (R00942, EC 6.3.2.17). Catalysed by dihydrofolate synthase / folylpolyglutamate synthase: folC.
  Folate => Tetrahydrofolate. Tetrahydrofolate + 2 NADP+ <=> Folate + 2 NADPH + 2 H+ (R00940, EC 1.5.1.3). Catalysed by dihydrofolate reductase: M801_359.
  Dihydrofolate <=> Folate. Dihydrofolate + NADP+ <=> Folate + NADPH + H+ (R02236, EC 1.5.1.3). Catalysed by dihydrofolate reductase: M801_359.
  Tetrahydrobiopterin => 4a-Hydroxytetrahydrobiopterin. L-Phenylalanine + Tetrahydrobiopterin + Oxygen <=> L-Tyrosine + 4a-Hydroxytetrahydrobiopterin (R07211, EC 1.14.16.1). Catalysed by phenylalanine-4-hydroxylase: phhA (M801_900).
  4a-Hydroxytetrahydrobiopterin => Dihydrobiopterin. 4a-Hydroxytetrahydrobiopterin <=> Dihydrobiopterin + H2O (R04734, EC 4.2.1.96). Catalysed by 4a-hydroxytetrahydrobiopterin dehydratase: M801_899.
  7,8-Dihydrobiopterin => Tetrahydrobiopterin. Tetrahydrobiopterin + NADP+ <=> 7,8-Dihydrobiopterin + NADPH + H+ (R11765, EC 1.5.1.3). Catalysed by dihydrofolate reductase: M801_359.
  Molybdoenzyme molybdenum cofactor => Guanylyl molybdenum cofactor. Molybdoenzyme molybdenum cofactor + GTP <=> Guanylyl molybdenum cofactor + Diphosphate (R11581, EC 2.7.7.77). Catalysed by molybdenum cofactor guanylyltransferase: mobA (M801_3001).
  Molybdoenzyme molybdenum cofactor => Cytidylyl molybdenum cofactor. Molybdoenzyme molybdenum cofactor + CTP <=> Cytidylyl molybdenum cofactor + Diphosphate (R11582, EC 2.7.7.76). Catalysed by molybdenum cofactor cytidylyltransferase: M801_4634.
  Chorismate => 4-Amino-4-deoxychorismate. Chorismate + L-Glutamine <=> 4-Amino-4-deoxychorismate + L-Glutamate (R01716, EC 2.6.1.85). Catalysed by para-aminobenzoate synthetase component I: pabB (M801_1805).
  4-Amino-4-deoxychorismate => 4-Aminobenzoate. 4-Amino-4-deoxychorismate <=> 4-Aminobenzoate + Pyruvate (R05553, EC 4.1.3.38). Catalysed by 4-amino-4-deoxychorismate lyase: pabC (M801_2934).
  THF-polyglutamate <=> THF-polyglutamate. ATP + THF-polyglutamate(n) + L-Glutamate <=> ADP + Orthophosphate + THF-polyglutamate(n+1) (R04241, EC 6.3.2.17). Catalysed by dihydrofolate synthase / folylpolyglutamate synthase: folC.

## Modules complete in this genome
  Tetrahydrofolate biosynthesis, GTP => THF (M00126)
  Molybdenum cofactor biosynthesis, GTP => molybdenum cofactor (M00880)
  PreQ1 biosynthesis, GTP => 7-Aminomethyl-7-deazaguanine (M00988)
